Model Exported from COBRA Toolbox (emilpaulitz/PCM): Selenocompound metabolism
Organism: an organism or community that the file does not name
6 reactions and 15 genes.

1. 5-methyltetrahydropteroyltri-L-glutamate:L-selenohomocysteine Se-methyltransferase (R09365), EC 2.1.1.14
   5-Methyltetrahydropteroyltri-L-glutamate + Selenohomocysteine -> Tetrahydropteroyltri-L-glutamate + L-Selenomethionine  (chloroplast)
   Genes: lcl_NC_035439.2_prot_XP_021973360.1_2360

2. hydrogen selenide:NADP+ oxidoreductase (R03596), EC 1.8.1.9
   3 NADPH + 5 H+, proton + Selenite -> 3 H2O, water + 3 NADP+ + Hydrogen selenide  (chloroplast)
   Genes: LOC110898030 or lcl_NC_035445.2_prot_XP_022000459.1_633 or lcl_NC_035445.2_prot_XP_022000460.1_634

3. Hydrogen-sulfide:ferredoxin oxidoreductase (R03600), EC 1.8.7.1
   3 H2O, water + 6 Oxidized ferredoxin + Hydrogen selenide <-> 8 H+, proton + 6 Reduced ferredoxin + Selenite  (chloroplast)
   Genes: LOC110865645 or LOC110908380 or lcl_NC_035438.2_prot_XP_021970664.1_3193 or lcl_NC_035446.2_prot_XP_022009005.1_794

4. ATP:selenate adenylyltransferase (R04929), EC 2.7.7.4
   Adenosine 5-triphosphate + H+, proton + Selenate -> Diphosphate, Pyrophosphate + Adenylyl selenate  (chloroplast)
   Genes: LOC110865893 or LOC110885335 or LOC110908142 or LOC110915999 or lcl_NC_035438.2_prot_XP_021970924.1_3623
   Note: Imported from aragem model, gpr from Uniprot

5. methaneselenol:NADP+ oxidoreductase (R09372), EC 1.8.1.9
   2 NADPH + 2 H+, proton + Methylselenic acid <-> 2 H2O, water + 2 NADP+ + Methaneselenol  (chloroplast)
   Genes: LOC110898030 or lcl_NC_035445.2_prot_XP_022000459.1_633 or lcl_NC_035445.2_prot_XP_022000460.1_634

6. O3-Acetyl-L-serine acetate-lyase (adding hydrogen sulfide) (R03601), EC 2.5.1.47
   O-Acetyl-L-serine + Hydrogen selenide -> Acetate + H+, proton + L-Selenocysteine  (chloroplast)
   Genes: LOC110927332 or lcl_NC_035434.2_prot_XP_022026690.1_3526

Genes: LOC110898030, lcl_NC_035445.2_prot_XP_022000459.1_633, lcl_NC_035445.2_prot_XP_022000460.1_634, LOC110865645, LOC110908380, lcl_NC_035438.2_prot_XP_021970664.1_3193, lcl_NC_035446.2_prot_XP_022009005.1_794, LOC110927332, lcl_NC_035434.2_prot_XP_022026690.1_3526, LOC110865893, LOC110885335, LOC110908142, LOC110915999, lcl_NC_035438.2_prot_XP_021970924.1_3623, lcl_NC_035439.2_prot_XP_021973360.1_2360